One subsystem of AGORA2 Staphylococcus aureus subsp aureus 55 2053, a genome-scale metabolic model of Staphylococcus aureus subsp aureus 55 2053, version 2.01: 3 reactions and 1 gene.

1. Myo-Inositol 1-Phosphatase, EC 3.1.3.25
   H2O + 1D-myo-inositol 1-phosphate(2-) → myo-inositol + phosphate  (cytosol)
   Genes: SAAG_RS04860
   Rhea 27673; KEGG R01185; MetaNetX MNXR101570

2. Myo-Inositol 3-Phosphatase, EC 3.1.3.25
   H2O + 1D-myo-inositol 3-phosphate(2-) → myo-inositol + phosphate  (cytosol)
   Genes: SAAG_RS04860
   Rhea 30742; KEGG R01187; MetaNetX MNXR101574

3. Myo-Inositol 4-Phosphatase, EC 3.1.3.25
   H2O + 1D-myo-inositol 4-phosphate(2-) → myo-inositol + phosphate  (cytosol)
   Genes: SAAG_RS04860
   Rhea 30738; KEGG R01186; MetaNetX MNXR101579

Subsystem: Inositol phosphate metabolism